Cardiolipin Biosynthesis CL(14:1(11Z)/16:0/16:0/18:0) (SMP0009114, PW009972)

Organism: Saccharomyces cerevisiae
Category: Metabolic

Steps
1. Hydrogen Ion + Glycerone phosphate + NADPH => NADP + Glycerol 3-phosphate
2. (2E)-Hexadecenoyl-CoA + Glycerol 3-phosphate => Coenzyme A + 1-palmitoylglycerol 3-phosphate; enzyme: Glycerol-3-phosphate O-acyltransferase (GPT2, SCT1)
3. Palmityl-CoA + 1-palmitoylglycerol 3-phosphate => Coenzyme A + PA(14:1(11Z)/16:0); enzyme: oleoyl-CoA: lysophosphatidate acyltransferase (LOA1, ALE1, TGL4, SLC1, TGL5)
4. Transport: PA(14:1(11Z)/16:0) [Mitochondrial Outer Membrane] => PA(14:1(11Z)/16:0) [Inner Membrane]; transporter: Ups1/Mdm35p heterodimer (UPS1, MDM35)
5. Transport: PA(14:1(11Z)/16:0) [Endoplasmic Reticulum] => PA(14:1(11Z)/16:0) [Mitochondrial Outer Membrane]; transporter: ERMES COMPLEX (MMM1, MDM12, MDM10, MDM34)
6. PA(14:1(11Z)/16:0) + Cytidine triphosphate + Hydrogen Ion => CDP-DG(14:1(11Z)/16:0) + Pyrophosphate; enzyme: Phosphatidate cytidylyltransferase (CDS1, TAM41); EC 2.7.7.41
7. CDP-DG(14:1(11Z)/16:0) + Glycerol 3-phosphate => Cytidine monophosphate + PGP(14:1(11Z)/16:0) + Hydrogen Ion; enzyme: CDP-diacylglycerol--glycerol-3-phosphate 3-phosphatidyltransferase (PGS1); EC 2.7.8.5
8. Water + PGP(14:1(11Z)/16:0) => PG(14:1(11Z)/16:0) + Phosphate; enzyme: Phosphatidylglycerophosphatase GEP4, mitochondrial (GEP4); EC 3.1.3.27
9. CDP-DG(16:0/18:0) + PG(14:1(11Z)/16:0) => Cytidine monophosphate + CL(14:1(11Z)/16:0/16:0/18:0) + Hydrogen Ion; enzyme: Cardiolipin synthase (CMP-forming) (CRD1); EC 2.7.8.41
10. CL(14:1(11Z)/16:0/16:0/18:0) => CL(14:1(11Z)/16:0/16:0/18:0) (the change is not specified)
11. CL(14:1(11Z)/16:0/16:0/18:0) => 1-MLCL(0:0/16:0/16:0/18:0); enzyme: lipase Cldp1 (CENPK1137D_3078)
12. 1-MLCL(0:0/16:0/16:0/18:0) => 2-MLCL(16:0/16:0/18:0/0:0)
13. 2-MLCL(16:0/16:0/18:0/0:0) => 2-MLCL(16:0/16:0/18:0/0:0) (the change is not specified)
14. 2-MLCL(16:0/16:0/18:0/0:0) => CL(14:1(11Z)/16:0/16:0/18:0); enzyme: transacylase Taz1p (CENPK1137D_1833)

Proteins
Glycerol-3-phosphate O-acyltransferase 2 (GPT2, P36148); Glycerol-3-phosphate O-acyltransferase 1 (SCT1, P32784); acyl-CoA:lyso-phospholipid acyltransferase (ALE1, Q08548); Probable 1-acyl-sn-glycerol-3-phosphate acyltransferase (SLC1, P33333); Lipase 4 (TGL4, P36165); Lysophosphatidic acid:oleoyl-CoA acyltransferase 1 (LOA1, Q06508); Lipase 5 (TGL5, Q12043); CDP-diacylglycerol--glycerol-3-phosphate 3-phosphatidyltransferase (PGS1, P25578); Phosphatidate cytidylyltransferase, mitochondrial (TAM41, P53230); Phosphatidylglycerophosphatase GEP4, mitochondrial (GEP4, P38812); Protein UPS1, mitochondrial (UPS1, Q05776); Mitochondrial distribution and morphology protein 34 (MDM34, P53083); Phosphatidate cytidylyltransferase (CDS1, P38221); Mitochondrial distribution and morphology protein 35 (MDM35, O60200); Maintenance of mitochondrial morphology protein 1 (MMM1, P41800); Mitochondrial distribution and morphology protein 10 (MDM10, P18409); Mitochondrial distribution and morphology protein 12 (MDM12, Q92328); Cardiolipin synthase (CMP-forming) (CRD1, Q07560); lipase Cldp1 (CENPK1137D_3078, N1P9W4); transacylase Taz1p (CENPK1137D_1833, N1NWI7)

Metabolites
(2E)-Hexadecenoyl-CoA; 1-MLCL(0:0/16:0/16:0/18:0); 1-palmitoylglycerol 3-phosphate; 2-MLCL(16:0/16:0/18:0/0:0); CDP-DG(14:1(11Z)/16:0); CDP-DG(16:0/18:0); CL(14:1(11Z)/16:0/16:0/18:0); Coenzyme A; Cytidine monophosphate; Cytidine triphosphate; Glycerol 3-phosphate; Glycerone phosphate; Hydrogen Ion; NADP; NADPH; PA(14:1(11Z)/16:0); PG(14:1(11Z)/16:0); PGP(14:1(11Z)/16:0); Palmityl-CoA; Phosphate; Pyrophosphate; Water

Summary
The biosynthesis of cardiolipin (CL) begins in the endoplasmic reticulum. Glycerone phosphate interacts with an NADPH resulting in the release of NADP and glycerol 3-phosphate. Glycerol 3-phosphate reacts with glycerol-3-phosphate O-acyltransferase resulting in the release of 1-acyl-sn-glycerol 3-phosphate (lysophosphatidic acid or LysoPA). The resulting compound reacts with an acyl-CoA via lysophosphatidate acyltransferase, resulting in the release of a phosphatidic acid (PA or 1,2-diacyl-sn-glycerol 3-phosphate). Phosphatidic acid is transported to the mitochondrial outer membrane. Once in, it gets transported into the mitochondrial inner membrane. The phosphatidic acid reacts with cytidine triphosphate through a phosphatidate cytidyltransferase resulting in the release of a CDP-diacylglycerol (CDP-DG). The resulting compound reacts with a glycerol 3-phosphate through a CDP-diacylglycerol-glycerol-3-phosphate 3-phosphatidyltransferase resulting in the release of cytidine monophosphate and phosphatidylglycerophosphate (PGP). PGP reacts with phosphatidylglycerophosphatase GEP4 resulting in the release of phosphatidylglycerol (PG). PG reacts with a CDP-DG through a cardiolipin synthase resulting in the release of CL and cytidine monophosphate. Cardiolipin remodelling begins with the removal of an acyl chain to form 1-monolysocardiolipin (1-MLCL) via the lipase Cld1p. This is followed by the enzyme Taz1p transferring an acyl chain from a phospholipid (e.g. phosphatidylcholine) to reform cardiolipin.